# Cardiolipin Biosynthesis CL(i-13:0/i-17:0/22:0/i-22:0) (SMP0456961)

Organism: Homo sapiens
Category: Metabolite Pathway / Metabolic

## Summary
Cardiolipin (CL) is an important component of the inner mitochondrial membrane where it constitutes about 20% of the total lipid composition. It is essential for the optimal function of numerous enzymes that are involved in mitochondrial energy metabolism (Wikipedia). Cardiolipin biosynthesis occurs mainly in the mitochondria, but there also exists an alternative synthesis route for CDP-diacylglycerol that takes place in the endoplasmic reticulum. This second route may supplement this pathway. All membrane-localized enzymes are coloured dark green in the image. First, dihydroxyacetone phosphate (or glycerone phosphate) from glycolysis is used by the cytosolic enzyme glycerol-3-phosphate dehydrogenase [NAD(+)] to synthesize sn-glycerol 3-phosphate. Second, the mitochondrial outer membrane enzyme glycerol-3-phosphate acyltransferase esterifies an acyl-group to the sn-1 position of sn-glycerol 3-phosphate to form 1-acyl-sn-glycerol 3-phosphate (lysophosphatidic acid or LPA). Third, the enzyme 1-acyl-sn-glycerol-3-phosphate acyltransferase converts LPA into phosphatidic acid (PA or 1,2-diacyl-sn-glycerol 3-phosphate) by esterifying an acyl-group to the sn-2 position of the glycerol backbone. PA is then transferred to the inner mitochondrial membrane to continue cardiolipin synthesis. Fourth, magnesium-dependent phosphatidate cytidylyltransferase catalyzes the conversion of PA into CDP-diacylglycerol. Fifth, CDP-diacylglycerol--glycerol-3-phosphate 3-phosphatidyltransferase synthesizes phosphatidylglycerophosphate (PGP). Sixth, phosphatidylglycerophosphatase and protein-tyrosine phosphatase dephosphorylates PGP to form phosphatidylglycerol (PG). Last, cardiolipin synthase catalyzes the synthesis of cardiolipin by transferring a phosphatidyl group from a second CDP-diacylglycerol to PG. It requires a divalent metal cation cofactor.

## Reactions among these elements
1. Dihydroxyacetone phosphate + NADH => Glycerol 3-phosphate + NAD; catalysed by Glycerol-3-phosphate dehydrogenase [NAD(+)], cytoplasmic (GPD1)
2. Isotridecanoyl-CoA + Glycerol 3-phosphate => Coenzyme A + LysoPA(i-13:0/0:0); catalysed by Glycerol-3-phosphate acyltransferase (GPAM)
3. LysoPA(i-13:0/0:0) + Isoheptadecanoyl-CoA => PA(i-13:0/i-17:0) + Coenzyme A; catalysed by 1-Acyl-sn-glycerol-3-phosphate acyltransferase epsilon (AGPAT5)
4. Cytidine triphosphate + PA(i-13:0/i-17:0) => Pyrophosphate + CDP-DG(i-13:0/i-17:0); catalysed by Phosphatidate cytidylyltransferase 2 (CDS2)
5. CDP-DG(i-13:0/i-17:0) + Glycerol 3-phosphate => PGP(i-13:0/i-17:0) + Cytidine monophosphate; catalysed by CDP-diacylglycerol--glycerol-3-phosphate 3-phosphatidyltransferase, mitochondrial (PGS1)

## Proteins
Glycerol-3-phosphate dehydrogenase [NAD(+)], cytoplasmic (GPD1, P21695); 1-Acyl-sn-glycerol-3-phosphate acyltransferase epsilon (AGPAT5, Q9NUQ2); Phosphatidate cytidylyltransferase 2 (CDS2, O95674); CDP-diacylglycerol--glycerol-3-phosphate 3-phosphatidyltransferase, mitochondrial (PGS1, Q32NB8); Phosphatidylglycerophosphatase and protein-tyrosine phosphatase 1 (PTPMT1, Q8WUK0); Cardiolipin synthase (CRLS1, Q9UJA2); Glycerol-3-phosphate acyltransferase

## Genes in the diagram
GPAM

## Metabolites
CDP-DG(i-13:0/i-17:0); Coenzyme A; Cytidine monophosphate; Cytidine triphosphate; Dihydroxyacetone phosphate; Glycerol 3-phosphate; Hydrogen Ion; Isoheptadecanoyl-CoA; Isotridecanoyl-CoA; LysoPA(i-13:0/0:0); NAD; NADH; PA(i-13:0/i-17:0); PG(16:0/16:0); PGP(i-13:0/i-17:0); Phosphate; Pyrophosphate; Water

## References
PMID 16678169, PMID 21173190, PMID 22409430, PMID 18238778, PMID 24549054, PMID 7772607, PMID 14702039, PMID 17974005